Lactobacillus iners AB-1 (Tjmoutinho/Lactobacillus): Retinol metabolism
Organism: Lactobacillus iners
4 reactions and 2 genes.
The model file names no subsystems; reactions are grouped by the subsystem or pathway that their identifiers have in BiGG, VMH, KEGG or MetaCyc, so a group may be only a fragment of its pathway.

1. Palmitoyl-CoA:retinol O-acyltransferase, EC 2.3.1.76
   Palmitoyl-CoA + Retinol <-> CoA + Retinol palmitate  (cytosol)
   Genes: 713605_._5_._peg_._1189

2. Acyl-CoA:retinol O-acyltransferase, EC 2.3.1.76
   Retinol + Acyl-CoA <-> CoA + H+ + Retinyl ester  (cytosol)
   Genes: 713605_._5_._peg_._1189

3. Retinol:NAD+ oxidoreductase, EC 1.1.1.1, 1.1.1.105
   NAD + Retinol <-> NADH + H+ + Retinal  (cytosol)
   Genes: 713605_._5_._peg_._1201

4. Palmitoyl-CoA:retinol O-acyltransferase, EC 2.3.1.76
   Palmitoyl-CoA + 11-cis-Retinol <-> CoA + 11-cis-Retinyl palmitate  (cytosol)
   Genes: 713605_._5_._peg_._1189

Genes: 713605_._5_._peg_._1189, 713605_._5_._peg_._1201